SRR9220133.asm1 (Gibbons-Lab/2021_microbiome_course_data): Phenylalanine, tyrosine and tryptophan biosynthesis
Organism: an organism or community that the file does not name
8 reactions and 9 genes.
The model file names no subsystems; reactions are grouped by the subsystem or pathway that their identifiers have in BiGG, VMH, KEGG or MetaCyc, so a group may be only a fragment of its pathway.

reaction | equation | compartment | EC | gene rule | PMID
ANS2: Anthranilate synthase 2 | Chorismate + Ammonium → Anthranilate + H2O + H+ + Pyruvate | cytosol | 4.1.3.27 | k141_162_10 or k141_49_23 or (k141_154_89 and k141_49_23) or (k141_162_10 and k141_162_11) or (k141_162_10 and k141_49_23) | -
AROAT: Prephenate transaminase | L-Glutamate + H+ + Prephenate ⇌ L-Arogenate + 2-Oxoglutarate | cytosol | - | k141_120_85 | -
AROH: L-Arogenate hydro-lyase | L-Arogenate → CO2 + H2O + L-Phenylalanine | cytosol | 4.2.1.51, 4.2.1.91 | k141_14_6 | -
PHER: Phenylalanine racemase | L-Phenylalanine ⇌ D-phenylalanine + 2 H+ | cytosol | - | - | -
QUIDH: Quinate dehydrogenase  pyrroloquinoline quinone | Pyrroloquinoline-quinone + Quinate ⇌ 3-Dehydroquinate + Reduced pyrroloquinoline-quinone | cytosol | 1.1.5.8, 1.1.99.25 | k141_46_17 | -
QUIDHy: Quinate dehydrogenase  NADP | NADP+ + Quinate ⇌ 3-Dehydroquinate + H+ + NADPH | cytosol | - | k141_53_3 | -
QSDH | Pyrroloquinoline-quinone + Shikimate ⇌ 3-Dehydroshikimate + Reduced pyrroloquinoline-quinone | cytosol | - | k141_46_17 | -
SKDH_1 | 3-Dehydroshikimate + H+ + NADH → NAD+ + Shikimate | cytosol | - | k141_68_24 | -